Citrate cycle (TCA cycle) in Pseudomonas putida (strain F1 / ATCC 700007)
Subsystem of Path2Models BMID000000140435, a genome-scale metabolic model of Pseudomonas putida (strain F1 / ATCC 700007). It holds 26 reactions and 50 genes.
The model assigns no subsystems; reactions are grouped by the KEGG pathway of their KEGG reaction, so a group may be only a fragment of its pathway. Arrows are two-way because the pipeline did not curate directions.

reaction | equation | compartment | EC | gene rule | PMID
MNXR5404_i: oxalosuccinate carboxy-lyase (2-oxoglutarate-forming) | H(+) + oxalatosuccinate(3-) <=> CO(2) + 2-oxoglutarate | intracellular | 1.1.1.41, 1.1.1.42, 4.1.1.- | Pput_1821 or Pput_1822 or MetaCyc_GI26_1868_MONOMER or MetaCyc_GI26_1867_MONOMER | -
MNXR59171_i: R00621 | 2 H(+) + 2-oxoglutarate + Thiamine diphosphate <=> CO(2) + 3-Carboxy-1-hydroxypropyl-ThPP | intracellular | 1.2.4.2 | Pput_1665 or Pput_1450 or Pput_1666 or Pput_1667 or Pput_5274 | -
MNXR59473_i: R03316 | [Dihydrolipoyllysine-residue succinyltransferase] S-succinyldihydrolipoyllysine + Thiamine diphosphate <=> 3-Carboxy-1-hydroxypropyl-ThPP + Enzyme N6-(lipoyl)lysine | intracellular | 1.2.4.2 | Pput_1665 or Pput_1450 or Pput_1666 or Pput_1667 or Pput_5274 | -
MNXR59470_i: R03270 | H(+) + [Dihydrolipoyllysine-residue acetyltransferase] S-acetyldihydrolipoyllysine + Thiamine diphosphate <=> 2-Hydroxyethyl-ThPP + Enzyme N6-(lipoyl)lysine | intracellular | 1.2.4.1 | Pput_0364 or Pput_0593 or Pput_0594 or Pput_0363 or Pput_0592 or Pput_1450 or Pput_1667 or Pput_5274 | -
MNXR59103_i: pyruvate:thiamin diphosphate acetaldehydetransferase (decarboxylating) | H(+) + H(+) + pyruvate + Thiamine diphosphate <=> CO(2) + 2-Hydroxyethyl-ThPP | intracellular | 1.2.4.1, 2.2.1.6, 4.1.1.1 | Pput_0364 or Pput_0593 or Pput_0594 or Pput_1191 or Pput_1484 or Pput_2393 or Pput_4329 or Pput_4543 or Pput_4544 or Pput_0363 or Pput_0592 or Pput_1450 or Pput_1667 or Pput_5274 or MetaCyc_GI26_371_MONOMER or MetaCyc_GI26_609_MONOMER | -
MNXR4383_i: ATP:oxaloacetate carboxy-lyase (transphosphorylating;phosphoenolpyruvate-forming) | CO(2) + ADP + phosphoenolpyruvate <=> ATP + oxaloacetate | intracellular | 4.1.1.49 | Pput_0268 or Pput_4217 or MetaCyc_GI26_273_MONOMER | -
MNXR1298_i: acetyl-CoA:oxaloacetate C-acetyltransferase (thioester-hydrolysing) | H2O + acetyl-CoA(4-) + oxaloacetate <=> H(+) + CoA + citrate | intracellular | 2.3.3.1, 2.3.3.3, 4.1.3.7 | Pput_1660 or MetaCyc_GI26_1705_MONOMER | -
MNXR443_i: citrate hydro-lyase (cis-aconitate-forming) | H2O + cis-aconitate(3-) <=> citrate | intracellular | 4.2.1.3, 4.2.1.4 | Pput_3431 or Pput_3434 or Pput_3627 or MetaCyc_GI26_3483_MONOMER or MetaCyc_GI26_3486_MONOMER or MetaCyc_GI26_3689_MONOMER | -
MNXR389_i: acetyl-CoA:oxaloacetate C-acetyltransferase [(pro-S)-carboxymethyl-forming, ADP-phosphorylating] | CoA + citrate + ATP <=> acetyl-CoA(4-) + oxaloacetate + ADP + phosphate | intracellular | 2.3.3.8, 4.1.3.6 | Pput_1660 | -
MNXR15075_i: acetyl-CoA:enzyme N6-(dihydrolipoyl)lysine S-acetyltransferase | dihydrolipoylprotein + acetyl-CoA(4-) <=> CoA + [Dihydrolipoyllysine-residue acetyltransferase] S-acetyldihydrolipoyllysine | intracellular | 2.3.1.12 | Pput_0363 or Pput_0592 or Pput_0364 or Pput_0593 or Pput_0594 or Pput_1450 or Pput_1667 or Pput_5274 | -
MNXR56605_i: pyruvate:ferredoxin 2-oxidoreductase (CoA-acetylating) | H(+) + CO(2) + reduced ferredoxin + acetyl-CoA(4-) <=> CoA + oxidized ferredoxin + pyruvate | intracellular | 1.2.7.-, 1.2.7.1 | Pput_0363 or Pput_0364 or Pput_0592 or Pput_0593 or Pput_0594 or Pput_1450 or Pput_1667 or Pput_5274 | -
MNXR3972_i: 2-oxoglutarate:ferredoxin oxidoreductase (decarboxylating) | 2 H(+) + CO(2) + 2 reduced ferredoxin + succinyl-CoA(5-) <=> CoA + 2 oxidized ferredoxin + 2-oxoglutarate | intracellular | 1.2.7.3 | Pput_1450 or Pput_1665 or Pput_1666 or Pput_1667 or Pput_5274 | -
MNXR31728_i: Isocitrate:NAD+ oxidoreductase (decarboxylating) | NAD(+) + isocitrate(3-) <=> NADH(2-) + CO(2) + 2-oxoglutarate | intracellular | 1.1.1.286, 1.1.1.41 | Pput_1821 or Pput_1822 | -
MNXR55831_i: GTP:oxaloacetate carboxy-lyase (adding GTP;phosphoenolpyruvate-forming) | H(+) + oxaloacetate + GTP <=> CO(2) + GDP(2-) + phosphoenolpyruvate | intracellular | 4.1.1.32 | Pput_0268 or Pput_4217 | -
MNXR57656_i: ITP:oxaloacetate carboxy-lyase (adding ITP; phosphoenolpyruvate-forming) | H(+) + CO(2) + phosphoenolpyruvate + IDP <=> ITP(3-) + oxaloacetate | intracellular | 4.1.1.32, 4.1.1.49 | Pput_0268 or Pput_4217 | -
MNXR59181_i: Succinate:CoA ligase (IDP-forming) | H(+) + phosphate + IDP + succinyl-CoA(5-) <=> CoA + succinate(2-) + ITP(3-) | intracellular | 6.2.1.4 | Pput_1668 or Pput_1669 | -
MNXR4958_i: Succinate:CoA ligase (ADP-forming) | ADP + phosphate + succinyl-CoA(5-) <=> CoA + succinate(2-) + ATP | intracellular | 6.2.1.4, 6.2.1.5 | Pput_1668 or Pput_1669 | -
MNXR55927_i: Succinate:CoA ligase (GDP-forming) | H(+) + CoA + succinate(2-) + GTP <=> GDP(2-) + phosphate + succinyl-CoA(5-) | intracellular | 6.2.1.4 | Pput_1668 or Pput_1669 | -
MNXR15076_i: succinyl-CoA:enzyme N6-(dihydrolipoyl)lysine S-succinyltransferase | dihydrolipoylprotein + succinyl-CoA(5-) <=> CoA + [Dihydrolipoyllysine-residue succinyltransferase] S-succinyldihydrolipoyllysine | intracellular | 2.3.1.61 | Pput_1666 or Pput_1450 or Pput_1665 or Pput_1667 or Pput_5274 | -
MNXR35686_i: Succinate:ubiquinone oxidoreductase | succinate(2-) + Ubiquinone <=> Ubiquinol + fumarate(2-) | intracellular | 1.3.5.1 | Pput_1661 or Pput_1662 or Pput_1663 or Pput_1664 | -
MNXR2338_i: (S)-malate hydro-lyase (fumarate-forming) | H2O + fumarate(2-) <=> (S)-malate | intracellular | 4.2.1.2 | Pput_0936 or Pput_0984 or Pput_3959 or MetaCyc_GI26_1012_MONOMER or MetaCyc_GI26_4038_MONOMER | -
MNXR3464_i: (S)-malate:NAD+ oxidoreductase | H(+) + NADH(2-) + oxaloacetate <=> NAD(+) + (S)-malate | intracellular | 1.1.1.299, 1.1.1.37, 1.1.1.38 | Pput_0687 | -
MNXR60456_i: enzyme N6-(dihydrolipoyl)lysine:NAD+ oxidoreductase | H(+) + NADH(2-) + Enzyme N6-(lipoyl)lysine <=> dihydrolipoylprotein + NAD(+) | intracellular | 1.8.1.4 | Pput_1450 or Pput_1667 or Pput_5274 or Pput_1665 or Pput_1666 or Pput_1451 or Pput_1452 or Pput_1453 or Pput_0363 or Pput_0364 or Pput_0592 or Pput_0593 or Pput_0594 | -
MNXR4112_i: Pyruvate:carbon-dioxide ligase (ADP-forming) | pyruvate + ATP + bicarbonate <=> H(+) + oxaloacetate + ADP + phosphate | intracellular | 6.4.1.1 | Pput_5255 or Pput_5256 | -
MNXR35657_i: Isocitrate:NADP+ oxidoreductase | H(+) + oxalatosuccinate(3-) + NADPH <=> NADP(+) + isocitrate(3-) | intracellular | 1.1.1.42 | Pput_1821 or Pput_1822 | -
MNXR30609_i: isocitrate hydro-lyase (cis-aconitate-forming) | H2O + cis-aconitate(3-) <=> isocitrate(3-) | intracellular | 4.2.1.3 | Pput_3431 or Pput_3434 or Pput_3627 | -

Genes: Pput_0364, Pput_0593, Pput_0594, Pput_1191, Pput_1484, Pput_2393, Pput_4329, Pput_4543, Pput_4544, Pput_0363, Pput_0592, Pput_1450, Pput_1667, Pput_5274, MetaCyc_GI26_371_MONOMER, MetaCyc_GI26_609_MONOMER, Pput_1665, Pput_1666, Pput_1451, Pput_1452, Pput_1453, Pput_0268, Pput_4217, MetaCyc_GI26_273_MONOMER, Pput_1668, Pput_1669, Pput_1821, Pput_1822, MetaCyc_GI26_1868_MONOMER, MetaCyc_GI26_1867_MONOMER, Pput_0936, Pput_0984, Pput_3959, MetaCyc_GI26_1012_MONOMER, MetaCyc_GI26_4038_MONOMER, Pput_3431, Pput_3434, Pput_3627, MetaCyc_GI26_3483_MONOMER, MetaCyc_GI26_3486_MONOMER, MetaCyc_GI26_3689_MONOMER, Pput_1660, MetaCyc_GI26_1705_MONOMER, Pput_0687, Pput_5255, Pput_5256, Pput_1661, Pput_1662, Pput_1663, Pput_1664